A KEGG organism pathway
Organism: Methanococcus maripaludis C7 (Prokaryotes > Archaea > Methanobacteriota > Methanococcus)
Genes are placed on KEGG's reference pathway by orthology. The organism may not use every step.

Reactions:
- ADP-glucose => Amylose. ADP-glucose + Amylose <=> ADP + Amylose (R02421, EC 2.4.1.21). Catalysed by starch synthase: MmarC7_0539.
- D-Glucose 1-phosphate => UDP-glucose. UTP + D-Glucose 1-phosphate <=> Diphosphate + UDP-glucose (R00289, EC 2.7.7.9). Catalysed by UTP--glucose-1-phosphate uridylyltransferase: MmarC7_0343.
- Starch => D-Glucose 1-phosphate. Starch + Orthophosphate <=> Amylose + D-Glucose 1-phosphate (R02111, EC 2.4.1.1). Catalysed by glycogen phosphorylase: MmarC7_0467.
- D-Glucose 6-phosphate <=> D-Fructose 6-phosphate (R00771, EC 5.3.1.9). Catalysed by glucose-6-phosphate isomerase: MmarC7_0540.
- Starch <=> Dextrin + Maltose (R02112, EC 3.2.1.1). Catalysed by alpha-amylase: MmarC7_0536.
- Maltodextrin => Maltose. Maltodextrin + H2O <=> Maltose (R11262, EC 3.2.1.1). Catalysed by alpha-amylase: MmarC7_0536.

This pathway is Starch and sucrose metabolism - Methanococcus maripaludis C7.
KEGG pathway mmz00500
Class: Metabolism > Carbohydrate metabolism
